De Novo Triacylglycerol Biosynthesis TG(14:1(9Z)/22:6(4Z,7Z,10Z,13Z,16Z,19Z)/22:4(7Z,10Z,13Z,16Z)) (PW136909)

Organism: Mus musculus
Category: Metabolic
Propagated by homology from PW022047

Description:
A triglyceride (TG, triacylglycerol, TAG, or triacylglyceride) is an ester derived from glycerol and three fatty acids. Triglycerides are the main constituents of body fat in humans and other animals, as well as vegetable fat. They are also present in the blood to enable the bidirectional transference of adipose fat and blood glucose from the liver, and are a major component of human skin oils. (Wikipedia) De novo biosynthesis of triglycerides is also known as the phosphatidic acid pathway, and it is mainly associated with the liver and adipose tissue. All membrane-localized enzymes are coloured dark green in the image. First, dihydroxyacetone phosphate (or glycerone phosphate) from glycolysis is used by the cytosolic enzyme glycerol-3-phosphate dehydrogenase [NAD(+)] to synthesize sn-glycerol 3-phosphate. Second, the mitochondrial outer membrane enzyme glycerol-3-phosphate acyltransferase esterifies an acyl-group to the sn-1 position of sn-glycerol 3-phosphate to form 1-acyl-sn-glycerol 3-phosphate (lysophosphatidic acid or LPA). The next three steps are localized to the endoplasmic reticulum membrane. The enzyme 1-acyl-sn-glycerol-3-phosphate acyltransferase converts LPA into phosphatidic acid (1,2-diacyl-sn-glycerol 3-phosphate) by esterifying an acyl-group to the sn-2 position of the glycerol backbone. Next, magnesium-dependent phosphatidate phosphatase catalyzes the conversion of phosphatidic acid into diacylglycerol. Last, the enzyme diacylglycerol O-acyltransferase synthesizes triacylglycerol from diacylglycerol and a fatty acyl-CoA.

Reactions among these elements:
1. Dihydroxyacetone phosphate + NADH => Glycerol 3-phosphate + NAD; enzyme: Glycerol-3-phosphate dehydrogenase [NAD(+)], cytoplasmic (Gpd1)
2. Myristoleoyl-CoA + Glycerol 3-phosphate => Coenzyme A + LysoPA(14:1(9Z)/0:0); enzyme: Glycerol-3-phosphate acyltransferase (Gpam)
3. LysoPA(14:1(9Z)/0:0) + Docosahexaenoyl-CoA => Coenzyme A + PA(14:1(9Z)/22:6(4Z,7Z,10Z,13Z,16Z,19Z)); enzyme: 1-Acyl-sn-glycerol-3-phosphate acyltransferase (Agpat2)
4. PA(14:1(9Z)/22:6(4Z,7Z,10Z,13Z,16Z,19Z)) + Water => DG(14:1(9Z)/22:6(4Z,7Z,10Z,13Z,16Z,19Z)/0:0) + Phosphate; enzyme: Phosphatidate phosphatase (Lpin1)
5. DG(14:1(9Z)/22:6(4Z,7Z,10Z,13Z,16Z,19Z)/0:0) + Adrenoyl-CoA => TG(14:1(9Z)/22:6(4Z,7Z,10Z,13Z,16Z,19Z)/22:4(7Z,10Z,13Z,16Z)) + Coenzyme A; enzyme: Diacylglycerol O-acyltransferase

Proteins:
Glycerol-3-phosphate dehydrogenase [NAD(+)], cytoplasmic (Gpd1, P13707); Glycerol-3-phosphate dehydrogenase [NAD(+)], cytoplasmic (Gpd1, Q5DTS5); Glycerol-3-phosphate acyltransferase; 1-acyl-sn-glycerol-3-phosphate acyltransferase

Genes in the diagram:
Gpam, Agpat1, Lpin1, Dgat1

Metabolites:
Adrenoyl-CoA; Coenzyme A; DG(14:1(9Z)/22:6(4Z,7Z,10Z,13Z,16Z,19Z)/0:0); Dihydroxyacetone phosphate; Docosahexaenoyl-CoA; Glycerol 3-phosphate; Hydrogen Ion; LysoPA(14:1(9Z)/0:0); Myristoleoyl-CoA; NAD; NADH; PA(14:1(9Z)/22:6(4Z,7Z,10Z,13Z,16Z,19Z)); Phosphate; TG(14:1(9Z)/22:6(4Z,7Z,10Z,13Z,16Z,19Z)/22:4(7Z,10Z,13Z,16Z)); Water